1512.95 (emmamglass/ProbioticsAndWomensHealth): Fatty acid elongation
Organism: [Clostridium] symbiosum
7 reactions and 5 genes.
The model file names no subsystems; reactions are grouped by the subsystem or pathway that their identifiers have in BiGG, VMH, KEGG or MetaCyc, so a group may be only a fragment of its pathway.
Identifiers like bprs:CK3_17840 are KEGG genes, often of other species, which seem to stand in for this genome's matching genes.

1. Acetyl-Coa C-Acyltransferase, Putative / 3-Ketoacyl-Coa Thiolase, Putative (rxn19980_c), EC 2.3.1.16, 2.3.1.9
   Acetyl-CoA + Butyryl-CoA <=> 3-Oxohexanoyl-CoA + CoA  (cytosol)
   Genes: bprs:CK3_17840 or bprs:CK3_18910

2. Enoyl-Coa Hydratase (C8:0) (rxn34729_c), EC 4.2.1.17, 4.2.1.74
   (S)-Hydroxyoctanoyl-CoA <=> (2E)-Octenoyl-CoA + H2O  (cytosol)
   Genes: sphd:HY78_15630 or bpx:BUPH_02665 or paut:Pdca_29250

3. Enoyl-Coa Hydratase (C6:0) (rxn34728_c), EC 4.2.1.-, 4.2.1.17, 4.2.1.74
   (S)-Hydroxyhexanoyl-CoA <=> H2O + (2E)-Hexenoyl-CoA  (cytosol)
   Genes: sphd:HY78_15630 or bpx:BUPH_02665 or paut:Pdca_29250

4. Enoyl-Coa Hydratase (C14:0) (rxn34732_c), EC 4.2.1.17, 4.2.1.74
   (S)-3-Hydroxytetradecanoyl-CoA <=> (2E)-Tetradecenoyl-CoA + H2O  (cytosol)
   Genes: sphd:HY78_15630 or bpx:BUPH_02665 or paut:Pdca_29250

5. Enoyl-Coa Hydratase (C12:0) (rxn34731_c), EC 4.2.1.17, 4.2.1.74
   (S)-3-Hydroxydodecanoyl-CoA <=> (2E)-Dodecenoyl-CoA + H2O  (cytosol)
   Genes: sphd:HY78_15630 or bpx:BUPH_02665 or paut:Pdca_29250

6. Enoyl-Coa Hydratase (C10:0) (rxn34730_c), EC 4.2.1.17, 4.2.1.74
   (S)-Hydroxydecanoyl-CoA <=> (2E)-Decenoyl-CoA + H2O  (cytosol)
   Genes: sphd:HY78_15630 or bpx:BUPH_02665 or paut:Pdca_29250

7. Enoyl-Coa Hydratase (C16:0) (rxn34733_c), EC 4.2.1.17, 4.2.1.74
   (S)-3-Hydroxyhexadecanoyl-CoA <=> (2E)-Hexadecenoyl-CoA + H2O  (cytosol)
   Genes: sphd:HY78_15630 or bpx:BUPH_02665 or paut:Pdca_29250

Genes: bprs:CK3_17840, bprs:CK3_18910, sphd:HY78_15630, bpx:BUPH_02665, paut:Pdca_29250